A KEGG organism pathway
Organism: Synechocystis sp. PCC 7338 (Prokaryotes > Bacteria > Cyanobacteriota > Synechocystis)
Derived from the reference map by orthology, which does not show that the pathway is active here.
Only part of this genome's gene assignments is listed here.

Reaction sequence 1
1. Pyruvate + Thiamin diphosphate => 2-(alpha-Hydroxyethyl)thiamine diphosphate. Pyruvate + Thiamin diphosphate <=> 2-(alpha-Hydroxyethyl)thiamine diphosphate + CO2 (R00014, EC 1.2.4.1). Catalysed by pyruvate dehydrogenase E1 component subunit alpha: pdhA (HTZ78_02440).
2. 2-(alpha-Hydroxyethyl)thiamine diphosphate + Enzyme N6-(lipoyl)lysine <=> [Dihydrolipoyllysine-residue acetyltransferase] S-acetyldihydrolipoyllysine + Thiamin diphosphate (R03270, EC 1.2.4.1). Catalysed by pyruvate dehydrogenase E1 component subunit alpha: pdhA.
3. [Dihydrolipoyllysine-residue acetyltransferase] S-acetyldihydrolipoyllysine <=> Acetyl-CoA + Enzyme N6-(dihydrolipoyl)lysine. Acetyl-CoA + Enzyme N6-(dihydrolipoyl)lysine <=> CoA + [Dihydrolipoyllysine-residue acetyltransferase] S-acetyldihydrolipoyllysine (R02569, EC 2.3.1.12). Catalysed by pyruvate dehydrogenase E2 component (dihydrolipoyllysine-residue acetyltransferase): HTZ78_02555.
- Alternative to steps 1-3: Pyruvate => Acetyl-CoA. Pyruvate + CoA + NAD+ <=> Acetyl-CoA + CO2 + NADH + H+ (R00209, EC 1.2.1.104). Catalysed by pyruvate dehydrogenase E1 component subunit alpha: pdhA; dihydrolipoyl dehydrogenase: lpdA (HTZ78_01265); pyruvate dehydrogenase E2 component (dihydrolipoyllysine-residue acetyltransferase): HTZ78_02555. Alternatively: 2 Reduced ferredoxin + Acetyl-CoA + CO2 + 2 H+ <=> 2 Oxidized ferredoxin + Pyruvate + CoA (R01196, EC 1.2.7.1). Catalysed by pyruvate-ferredoxin/flavodoxin oxidoreductase: nifJ (HTZ78_09840). Alternatively: Pyruvate + CoA + Oxidized flavodoxin <=> Acetyl-CoA + CO2 + Reduced flavodoxin (R10866, EC 1.2.8.1). Catalysed by pyruvate-ferredoxin/flavodoxin oxidoreductase: nifJ.
4. Enzyme N6-(dihydrolipoyl)lysine <=> Enzyme N6-(lipoyl)lysine. Enzyme N6-(dihydrolipoyl)lysine + NAD+ <=> Enzyme N6-(lipoyl)lysine + NADH + H+ (R07618, EC 1.8.1.4). Catalysed by dihydrolipoyl dehydrogenase: lpdA.

Reaction sequence 2
1. Phosphoenolpyruvate + CO2 => Oxaloacetate. Orthophosphate + Oxaloacetate <=> H2O + Phosphoenolpyruvate + CO2 (R00345, EC 4.1.1.31). Catalysed by phosphoenolpyruvate carboxylase: ppc (HTZ78_03800).
2. Oxaloacetate <=> (S)-Malate. (S)-Malate + NAD+ <=> Oxaloacetate + NADH + H+ (R00342, EC 1.1.1.37). Catalysed by malate dehydrogenase: mdh (HTZ78_02695).

Further reactions
- Acetyl-CoA <=> Acetyl phosphate. Acetyl-CoA + Orthophosphate <=> CoA + Acetyl phosphate (R00230, EC 2.3.1.8). Catalysed by phosphate acetyltransferase: pta (HTZ78_14460).
- Pyruvate <=> Phosphoenolpyruvate. ATP + Pyruvate + H2O <=> AMP + Phosphoenolpyruvate + Orthophosphate (R00199, EC 2.7.9.2). Catalysed by pyruvate, water dikinase: ppsA (HTZ78_05370).
- Phosphoenolpyruvate => Pyruvate. ATP + Pyruvate <=> ADP + Phosphoenolpyruvate (R00200, EC 2.7.1.40). Catalysed by pyruvate kinase: pyk (HTZ78_04605), pyk (HTZ78_13485).
- Acetate <=> Acetyl adenylate. ATP + Acetate <=> Diphosphate + Acetyl adenylate (R00316, EC 6.2.1.1). Catalysed by acetyl-CoA synthetase: acs (HTZ78_06650).
- Acetyl adenylate <=> Acetyl-CoA. Acetyl adenylate + CoA <=> AMP + Acetyl-CoA (R00236, EC 6.2.1.1). Catalysed by acetyl-CoA synthetase: acs.
- Acetyl-CoA => Malonyl-CoA. ATP + Acetyl-CoA + HCO3- <=> ADP + Orthophosphate + Malonyl-CoA (R00742, EC 6.4.1.2). Catalysed by acetyl-CoA carboxylase, biotin carboxylase subunit: accC (HTZ78_10320); acetyl-CoA carboxylase carboxyl transferase subunit alpha: accA (HTZ78_06885); acetyl-CoA carboxylase carboxyl transferase subunit beta: accD (HTZ78_07830); acetyl-CoA carboxylase biotin carboxyl carrier protein: accB (HTZ78_07155).
- Acetyl-CoA => alpha-Isopropylmalate. alpha-Isopropylmalate + CoA <=> Acetyl-CoA + 3-Methyl-2-oxobutanoic acid + H2O (R01213, EC 2.3.3.13). Catalysed by 2-isopropylmalate synthase: HTZ78_10815.
- Phosphoenolpyruvate => Pyruvate. Nucleoside triphosphate + Pyruvate <=> NDP + Phosphoenolpyruvate (R02320, EC 2.7.1.40). Catalysed by pyruvate kinase: pyk.
- (S)-Malate <=> Fumarate. (S)-Malate <=> Fumarate + H2O (R01082, EC 4.2.1.2). Catalysed by fumarate hydratase, class II: fumC (HTZ78_08480).
- Ethanol <=> Acetaldehyde. Ethanol + NADP+ <=> Acetaldehyde + NADPH + H+ (R00746, EC 1.1.1.2). Catalysed by alcohol dehydrogenase (NADP+): HTZ78_01375.
- (R)-S-Lactoylglutathione => (R)-Lactate. (R)-S-Lactoylglutathione + H2O <=> Glutathione + (R)-Lactate (R01736, EC 3.1.2.6). Catalysed by hydroxyacylglutathione hydrolase: gloB (HTZ78_04505).
- (R)-S-Lactoylglutathione <=> Methylglyoxal. (R)-S-Lactoylglutathione <=> Glutathione + Methylglyoxal (R02530, EC 4.4.1.5). Catalysed by lactoylglutathione lyase: gloA (HTZ78_07785).

This pathway is Pyruvate metabolism - Synechocystis sp. PCC 7338.
KEGG pathway synh00620
Class: Metabolism > Carbohydrate metabolism

Modules complete in this genome
- Phosphate acetyltransferase-acetate kinase pathway, acetyl-CoA => acetate (M00579)
- CAM (Crassulacean acid metabolism), dark (M00168)
- Pyruvate oxidation, pyruvate => acetyl-CoA (M00307)
